Thiamine metabolism in Mycoplasma pulmonis (strain UAB CTIP)
Subsystem of Path2Models BMID000000140323, a genome-scale metabolic model of Mycoplasma pulmonis (strain UAB CTIP). It holds 1 reaction and 1 gene.
The model assigns no subsystems; reactions are grouped by the KEGG pathway of their KEGG reaction, so a group may be only a fragment of its pathway. Arrows are two-way because the pipeline did not curate directions.

1. R07461 (MNXR17315_i)
   [Enzyme]-S-sulfanylcysteine + C15813 <-> C15814  (intracellular)
   Genes: MYPU_7180